Path2Models BMID000000141725: Propanoate metabolism
Organism: Borrelia burgdorferi (strain ATCC 35210 / B31 / CIP 102532 / DSM 4680)
3 reactions and 4 genes.
The model assigns no subsystems; reactions are grouped by the KEGG pathway of their KEGG reaction, so a group may be only a fragment of its pathway. Arrows are two-way because the pipeline did not curate directions.

1. glycerone-phosphate phosphate-lyase (methylglyoxal-forming), EC 4.2.3.3
   methylglyoxal + phosphate ⇌ glycerone phosphate  (intracellular)
   Genes: BB_0364 or MetaCyc_G9SO_361_MONOMER
   KEGG R01016

2. ATP:propanoate phosphotransferase, EC 2.7.2.1, 2.7.2.15
   ATP + propionate ⇌ propanoyl phosphate + ADP  (intracellular)
   Genes: BB_0622
   KEGG R01353

3. 2-Hydroxybutyrate:NAD+ oxidoreductase, EC 1.1.1.27
   H(+) + NADH(2-) + 2-oxobutanoate ⇌ 2-hydroxybutyrate + NAD(+)  (intracellular)
   Genes: BB_0087
   KEGG R01000

Genes: BB_0364, MetaCyc_G9SO_361_MONOMER, BB_0622, BB_0087